Model Exported from COBRA Toolbox (hongzhonglu/yeast_GEM_multi_omics_analysis): Fatty acid ester pathway
Organism: Saccharomyces cerevisiae S288C
34 reactions and 26 genes.

1. alcohol acyltransferase (hexanoyl-CoA)
   ethanol + hexanoyl-CoA <=> CoA + ethyl hexanoate  (cytoplasm)
   Genes: EHT1 or EEB1
   Note: added for FA ester pathways (PR #190)

2. alcohol acyltransferase (octanoyl-CoA)
   ethanol + octanoyl-CoA <=> CoA + ethyl octanoate  (cytoplasm)
   Genes: EHT1 or EEB1
   Note: added for FA ester pathways (PR #190)

3. alcohol acyltransferase (butyryl-CoA)
   ethanol + butanoyl-CoA <=> CoA + ethyl butanoate  (cytoplasm)
   Genes: EHT1 or EEB1
   Note: added for FA ester pathways (PR #190)

4. alcohol acetyltransferase (hexanol)
   acetyl-CoA + hexanol <=> CoA + hexyl acetate  (cytoplasm)
   Genes: ATF2 or ATF1 or EAT1
   Note: added for FA ester pathways (PR #190)

5. alcohol acyltransferase (decanoyl-CoA)
   ethanol + decanoyl-CoA <=> CoA + ethyl decanoate  (cytoplasm)
   Genes: EHT1 or EEB1
   Note: added for FA ester pathways (PR #190)

6. pyruvate decarboxylase (aldedyde-forming)
   2-oxobutanoate + H+ => CO2 + propanal  (cytoplasm)
   Genes: PDC6 or PDC1 or PDC5
   Note: added for FA ester pathways (PR #190)

7. aldehyde dehydrogenase (1-propanol, NAD)
   H+ + NADH + propanal => NAD + propanol  (cytoplasm)
   Genes: ADH5 or SFA1 or ADH1
   Note: added for FA ester pathways (PR #190)

8. alcohol acetyltransferase (propanol)
   acetyl-CoA + propanol => CoA + propyl acetate  (cytoplasm)
   Genes: ATF2 or ATF1 or EAT1
   Note: added for FA ester pathways (PR #190)

9. aldehyde dehydrogenase (1-propanol, NADP)
   H+ + NADPH + propanal => NADP(+) + propanol  (cytoplasm)
   Genes: ADH7 or YPR1 or ADH6
   Note: added for FA ester pathways (PR #190)

10. aldehyde dehydrogenase
   H2O + NAD + propanal <=> H+ + NADH + propionate  (cytoplasm)
   Genes: ALD2 or ALD3 or ALD4
   Note: added for FA ester pathways (PR #190)

11. aldehyde dehydrogenase (1-propanol, NAD)
   H+ + NADH + propanal => NAD + propanol  (cytoplasm)
   Genes: ADH4 or ADH3
   Note: added for FA ester pathways (PR #190)

12. 2-oxo acid decarboxylase
   4-methylthio-2-oxobutanoate + H+ <=> CO2 + methional  (cytoplasm)
   Genes: ARO9
   Note: added for FA ester pathways (PR #190)

13. aldehyde dehydrogenase (methionol, NAD)
   H+ + NADH + methional => NAD + methionol  (cytoplasm)
   Genes: ADH5 or SFA1 or ADH1
   Note: added for FA ester pathways (PR #190)

14. alcohol acetyltransferase (methionol)
   acetyl-CoA + methionol => CoA + methionyl acetate  (cytoplasm)
   Genes: ATF2 or ATF1 or EAT1
   Note: added for FA ester pathways (PR #190)

15. aldehyde dehydrogenase (methionol, NADP)
   H+ + NADPH + methional => NADP(+) + methionol  (cytoplasm)
   Genes: ADH7 or YPR1 or ADH6
   Note: added for FA ester pathways (PR #190)

16. aldehyde dehydrogenase (methionol, NAD)
   H+ + NADH + methional => NAD + methionol  (cytoplasm)
   Genes: ADH4 or ADH3
   Note: added for FA ester pathways (PR #190)

17. pyruvate decarboxylase (hydroxy-phenyl)
   3-(4-hydroxyphenyl)pyruvate + H+ => CO2 + (4-hydroxyphenyl)acetaldehyde  (cytoplasm)
   Genes: PDC6 or PDC1 or PDC5
   Note: added for FA ester pathways (PR #190)

18. aldehyde dehydrogenase (tyrosol, NAD)
   H+ + NADH + (4-hydroxyphenyl)acetaldehyde => NAD + tyrosol  (cytoplasm)
   Genes: ADH5 or SFA1 or ADH1
   Note: added for FA ester pathways (PR #190)

19. alcohol acetyltransferase (tyrosol)
   acetyl-CoA + tyrosol => CoA + tyrosyl acetate  (cytoplasm)
   Genes: ATF2 or ATF1 or EAT1
   Note: added for FA ester pathways (PR #190)

20. aldehyde dehydrogenase (tyrosol, NADP)
   H+ + NADPH + (4-hydroxyphenyl)acetaldehyde => NADP(+) + tyrosol  (cytoplasm)
   Genes: ADH7 or YPR1 or ADH6
   Note: added for FA ester pathways (PR #190)

21. aldehyde dehydrogenase (tyrosol, NAD)
   H+ + NADH + (4-hydroxyphenyl)acetaldehyde => NAD + tyrosol  (cytoplasm)
   Genes: ADH4 or ADH3
   Note: added for FA ester pathways (PR #190)

22. short-chain-fatty-acid-CoA ligase (propionate)
   ATP + CoA + propionate <=> AMP + diphosphate + propionyl-CoA  (cytoplasm)
   Genes: FAA1 or FAA2 or FAA3 or FAA4
   Note: added for FA ester pathways (PR #190)

23. alcohol acyltransferase (propionyl-CoA)
   ethanol + propionyl-CoA <=> CoA + ethyl propionate  (cytoplasm)
   Genes: EHT1 or EEB1
   Note: added for FA ester pathways (PR #190)

24. ethyl-(2S)-lactate esterase, c
   (S)-lactate + ethanol + H+ <=> H2O + ethyl (2S)-lactate  (cytoplasm)
   Genes: IAH1
   Note: Volatile esters and polyphosphate curation (PR #337)

25. ethyl-(2R)-lactate esterase, c
   (R)-lactate + ethanol + H+ <=> H2O + ethyl (2R)-lactate  (cytoplasm)
   Genes: IAH1
   Note: Volatile esters and polyphosphate curation (PR #337)

26. diethyl-succinate esterase, c
   2 ethanol + 2 H+ + succinate <=> 2 H2O + diethyl succinate  (cytoplasm)
   Genes: IAH1
   Note: Volatile esters and polyphosphate curation (PR #337)

27. monoethyl-succinate esterase, c
   ethanol + H+ + succinate <=> H2O + monoethyl succinate  (cytoplasm)
   Genes: IAH1
   Note: Volatile esters and polyphosphate curation (PR #337)

28. ethyl-benzoate esterase, c
   ethanol + H+ + Benzoate <=> H2O + ethyl benzoate  (cytoplasm)
   Genes: IAH1
   Note: Volatile esters and polyphosphate curation (PR #337)

29. ethyl-pyruvate esterase, c
   ethanol + H+ + pyruvate <=> H2O + ethyl pyruvate  (cytoplasm)
   Genes: IAH1
   Note: Volatile esters and polyphosphate curation (PR #337)

30. benzyl-acetate esterase, c
   acetate + H+ + benzyl alcohol <=> H2O + benzyl acetate  (cytoplasm)
   Genes: IAH1
   Note: Volatile esters and polyphosphate curation (PR #337)

31. isobutyraldehyde dehydrogenase, c
   H2O + isobutyraldehyde + NAD <=> 2 H+ + NADH + isobutyrate  (cytoplasm)
   Genes: ALD4 or ALD6
   Note: Volatile esters and polyphosphate curation (PR #337)

32. ethyl-isobutyrate esterase, c
   ethanol + H+ + isobutyrate <=> H2O + ethyl isobutyrate  (cytoplasm)
   Genes: IAH1
   Note: Volatile esters and polyphosphate curation (PR #337)

33. 2-methylbutanal dehydrogenase, c
   2-methylbutanal + H2O + NAD <=> 2 H+ + NADH + 2-methylbutyrate  (cytoplasm)
   Genes: ALD4 or ALD6
   Note: Volatile esters and polyphosphate curation (PR #337)

34. ethyl-2-methylbutyrate esterase, c
   ethanol + H+ + 2-methylbutyrate <=> H2O + ethyl 2-methylbutyrate  (cytoplasm)
   Genes: IAH1
   Note: Volatile esters and polyphosphate curation (PR #337)

Genes: EHT1, EEB1, ATF2, ATF1, EAT1, PDC6, PDC1, PDC5, ADH5, SFA1, ADH1, ADH4, ADH3, ADH7, YPR1, ADH6, ARO9, ALD2, ALD3, ALD4, FAA1, FAA2, FAA3, FAA4, IAH1, ALD6